One subsystem of EMBL GEMs Clostridium bolteae 90A9, a genome-scale metabolic model of Clostridium bolteae 90A9: 6 reactions and 6 genes.
The model file names no subsystems; reactions are grouped by the subsystem or pathway that their identifiers have in BiGG, VMH, KEGG or MetaCyc, so a group may be only a fragment of its pathway.

reaction | equation | compartment | EC | gene rule | PMID
3 4 dihydroxyphenylacetate 2 3 dioxygenase | O2 + 3-4-Dihydroxyphenylacetate => H+ + 2-Hydroxy-5-carboxymethylmuconate-Semialdehyde | cytosol | 1.13.11.15 | amrA | -
4 carboxy 2 hydroxymuconate 6 semialdehyde dehydrogenase | H2O + NAD+ + 2-Hydroxy-5-carboxymethylmuconate-Semialdehyde => 2 H+ + NADH + 5-Carboxymethyl-2-hydroxymuconate | cytosol | 1.2.1.60 | HMPREF1085_RS22735 | -
5 carboxymethyl 2 hydroxymuconate delta isomerase | 5-Carboxymethyl-2-hydroxymuconate => 5-Carboxy-2-oxohept-3-enedioate | cytosol | 5.3.3.10 | - | -
5 carboxy 2 oxohept 3 enedioate decarboxylation | H+ + 5-Carboxy-2-oxohept-3-enedioate => CO2 + 2-Hydroxyhepta-2-4-dienedioate | cytosol | - | HMPREF1085_RS19195 | -
2hh24dd hydratase | H2O + 2-Hydroxyhepta-2-4-dienedioate => 4-Hydroxy-2-ketopimelate | cytosol | - | HMPREF1085_RS01610 | -
4h2kpi Lyase | 4-Hydroxy-2-ketopimelate => Pyruvate + Succinic semialdehyde | cytosol | 4.1.2.52 | HMPREF1085_RS04110 or HMPREF1085_RS01615 | -

Genes: HMPREF1085_RS01610, HMPREF1085_RS04110, HMPREF1085_RS01615, HMPREF1085_RS22735, amrA, HMPREF1085_RS19195

Subsystem: 4 hydroxyphenylacetate catabolism